Biosynthesis of secondary metabolites - Sagittula sp. P11 (part 3 of 3)
KEGG pathway sagu01110
Organism: Sagittula sp. P11 (Prokaryotes > Bacteria > Alphaproteobacteria > Sagittula)
The steps and any description are KEGG's general ones. This genome's genes are matched to them by orthology.

## Further reactions
  L-Ornithine <=> Putrescine. L-Ornithine <=> Putrescine + CO2 (R00670, EC 4.1.1.17). Catalysed by ornithine decarboxylase: CDO87_01935.
  S-Adenosylmethioninamine + Putrescine <=> Spermidine. S-Adenosylmethioninamine + Putrescine <=> 5'-Methylthioadenosine + Spermidine (R01920, EC 2.5.1.16). Catalysed by spermidine synthase: CDO87_17665, CDO87_19725.
  sn-Glycerol 3-phosphate <=> Glycerone phosphate. sn-Glycerol 3-phosphate + NAD+ <=> Glycerone phosphate + NADH + H+ (R00842, EC 1.1.1.94). Catalysed by glycerol-3-phosphate dehydrogenase (NAD(P)+): CDO87_10700, CDO87_15255.
  sn-Glycerol 3-phosphate <=> Glycerone phosphate. sn-Glycerol 3-phosphate + NADP+ <=> Glycerone phosphate + NADPH + H+ (R00844, EC 1.1.1.94). Catalysed by glycerol-3-phosphate dehydrogenase (NAD(P)+): CDO87_10700, CDO87_15255.
  sn-Glycerol 3-phosphate <=> Glycerone phosphate. sn-Glycerol 3-phosphate + FAD <=> Glycerone phosphate + FADH2 (R00848, EC 1.1.5.3). Catalysed by glycerol-3-phosphate dehydrogenase: CDO87_15005, CDO87_22050.
  sn-Glycerol 3-phosphate <=> 1-Acyl-sn-glycerol 3-phosphate. Acyl phosphate + sn-Glycerol 3-phosphate <=> 1-Acyl-sn-glycerol 3-phosphate + Orthophosphate (R12241, EC 2.3.1.275). Catalysed by acyl phosphate:glycerol-3-phosphate acyltransferase: plsY (CDO87_12890).
  D-Ribulose 5-phosphate <=> D-Xylulose 5-phosphate (R01529, EC 5.1.3.1). Catalysed by ribulose-phosphate 3-epimerase: CDO87_04235.
  2-Polyprenyl-6-methoxyphenol <=> 2-Polyprenyl-6-methoxy-1,4-benzoquinone. 2-Polyprenyl-6-methoxyphenol + Oxygen <=> 2-Polyprenyl-6-methoxy-1,4-benzoquinone + H2O (R08773, EC 1.14.13.-). Catalysed by 2-octaprenyl-6-methoxyphenol hydroxylase: CDO87_01490, CDO87_06270.
  2-Polyprenyl-6-methoxy-1,4-benzoquinone <=> 2-Polyprenyl-3-methyl-6-methoxy-1,4-benzoquinone. 2-Polyprenyl-6-methoxy-1,4-benzoquinone + S-Adenosyl-L-methionine <=> 2-Polyprenyl-3-methyl-6-methoxy-1,4-benzoquinone + S-Adenosyl-L-homocysteine (R08774). Catalysed by demethylmenaquinone methyltransferase / 2-methoxy-6-polyprenyl-1,4-benzoquinol methylase: CDO87_10460.
  D-Fructose 6-phosphate <=> D-Fructose 1,6-bisphosphate. ATP + D-Fructose 6-phosphate <=> ADP + D-Fructose 1,6-bisphosphate (R00756, EC 2.7.1.11). Catalysed by 6-phosphofructokinase 2: CDO87_09975.
  D-Fructose 1,6-bisphosphate <=> Glycerone phosphate + D-Glyceraldehyde 3-phosphate (R01068, EC 4.1.2.13). Catalysed by fructose-bisphosphate aldolase, class I: CDO87_00955.
  D-Glyceraldehyde 3-phosphate <=> Glycerone phosphate (R01015, EC 5.3.1.1). Catalysed by triosephosphate isomerase (TIM): CDO87_19585.
  D-Glyceraldehyde 3-phosphate <=> 3-Phospho-D-glyceroyl phosphate. D-Glyceraldehyde 3-phosphate + Orthophosphate + NAD+ <=> 3-Phospho-D-glyceroyl phosphate + NADH + H+ (R01061, EC 1.2.1.12). Catalysed by glyceraldehyde 3-phosphate dehydrogenase (phosphorylating): gap (CDO87_18620), gap (CDO87_21690).
  D-Glyceraldehyde 3-phosphate + D-Fructose 6-phosphate <=> D-Erythrose 4-phosphate + D-Xylulose 5-phosphate. D-Fructose 6-phosphate + D-Glyceraldehyde 3-phosphate <=> D-Erythrose 4-phosphate + D-Xylulose 5-phosphate (R01067, EC 2.2.1.1). Catalysed by transketolase: CDO87_02165, CDO87_02170, tkt (CDO87_19915).
  D-Glyceraldehyde 3-phosphate + Sedoheptulose 7-phosphate <=> D-Xylulose 5-phosphate + D-Ribose 5-phosphate. Sedoheptulose 7-phosphate + D-Glyceraldehyde 3-phosphate <=> D-Ribose 5-phosphate + D-Xylulose 5-phosphate (R01641, EC 2.2.1.1). Catalysed by transketolase: CDO87_02165, CDO87_02170, tkt.
  D-Ribose 5-phosphate <=> 5-Phospho-alpha-D-ribose 1-diphosphate. ATP + D-Ribose 5-phosphate <=> AMP + 5-Phospho-alpha-D-ribose 1-diphosphate (R01049, EC 2.7.6.1). Catalysed by ribose-phosphate pyrophosphokinase: CDO87_12875.
  D-Ribose 5-phosphate <=> D-Ribulose 5-phosphate (R01056, EC 5.3.1.6). Catalysed by ribose 5-phosphate isomerase A: CDO87_17100.
  D-Glyceraldehyde 3-phosphate + Sedoheptulose 7-phosphate <=> D-Erythrose 4-phosphate + D-Fructose 6-phosphate. Sedoheptulose 7-phosphate + D-Glyceraldehyde 3-phosphate <=> D-Erythrose 4-phosphate + D-Fructose 6-phosphate (R08575, EC 2.2.1.2). Catalysed by transaldolase: fsa (CDO87_05230).
  D-Fructose 6-phosphate <=> D-Fructose 1,6-bisphosphate. D-Fructose 1,6-bisphosphate + H2O <=> D-Fructose 6-phosphate + Orthophosphate (R00762, EC 3.1.3.11). Catalysed by fructose-1,6-bisphosphatase I: CDO87_20975; fructose-1,6-bisphosphatase II / sedoheptulose-1,7-bisphosphatase: glpX (CDO87_15875).
  L-2-Aminoadipate <=> 2-Oxoadipate. L-2-Aminoadipate + 2-Oxoglutarate <=> 2-Oxoadipate + L-Glutamate (R01939, EC 2.6.1.39). Catalysed by 2-aminoadipate transaminase: CDO87_02360.
  2-Oxoadipate <=> Glutaryl-CoA. 2-Oxoadipate + CoA + NAD+ <=> Glutaryl-CoA + CO2 + NADH + H+ (R01933, EC 1.2.1.-). Catalysed by dihydrolipoyl dehydrogenase: lpdA, CDO87_26255; 2-oxoglutarate dehydrogenase E2 component (dihydrolipoamide succinyltransferase): CDO87_04445.
  Glutaryl-CoA <=> Crotonoyl-CoA. Glutaryl-CoA + Electron-transferring flavoprotein <=> Crotonoyl-CoA + Reduced electron-transferring flavoprotein + CO2 (R02488, EC 1.3.8.6). Catalysed by glutaryl-CoA dehydrogenase: CDO87_21210.
  N6-(L-1,3-Dicarboxypropyl)-L-lysine <=> L-Lysine. N6-(L-1,3-Dicarboxypropyl)-L-lysine + NAD+ + H2O <=> L-Lysine + 2-Oxoglutarate + NADH + H+ (R00715, EC 1.5.1.7). Catalysed by saccharopine dehydrogenase (NAD+, L-lysine forming): CDO87_06655.
  Indole <=> L-Tryptophan. L-Serine + Indole <=> L-Tryptophan + H2O (R00674, EC 4.2.1.20). Catalysed by tryptophan synthase alpha chain: CDO87_02910; tryptophan synthase beta chain: trpB.
  S-Adenosyl-L-methionine <=> S-Adenosylmethioninamine. S-Adenosyl-L-methionine + H+ <=> S-Adenosylmethioninamine + CO2 (R00178, EC 4.1.1.50). Catalysed by S-adenosylmethionine decarboxylase: speD (CDO87_07350), speD (CDO87_19730).
  Urea-1-carboxylate <=> CO2. Urea-1-carboxylate + H2O <=> 2 CO2 + 2 Ammonia (R00005, EC 3.5.1.54). Catalysed by allophanate hydrolase: atzF (CDO87_13225).
  L-Arginine <=> Agmatine. L-Arginine <=> Agmatine + CO2 (R00566, EC 4.1.1.19). Catalysed by arginine decarboxylase: CDO87_12180.
  Agmatine <=> Putrescine. Agmatine + H2O <=> Putrescine + Urea (R01157, EC 3.5.3.11). Catalysed by agmatinase: speB (CDO87_01280), CDO87_17475, speB (CDO87_20110).
  Propanoyl-CoA <=> (S)-Methylmalonyl-CoA. ATP + Propanoyl-CoA + HCO3- <=> ADP + Orthophosphate + (S)-Methylmalonyl-CoA (R01859, EC 6.4.1.3). Catalysed by propionyl-CoA carboxylase alpha subunit: CDO87_01690; propionyl-CoA carboxylase beta subunit: CDO87_01715; acetyl-CoA/propionyl-CoA/long-chain acyl-CoA carboxylase, biotin carboxylase, biotin carboxyl carrier protein: CDO87_24065.
  Prephenate <=> 3-(4-Hydroxyphenyl)pyruvate. Prephenate + NAD+ <=> 3-(4-Hydroxyphenyl)pyruvate + CO2 + NADH + H+ (R01728, EC 1.3.1.12). Catalysed by cyclohexadieny/prephenate dehydrogenase: CDO87_09850.
  Isocitrate <=> Oxalosuccinate. Isocitrate + NADP+ <=> Oxalosuccinate + NADPH + H+ (R01899, EC 1.1.1.42). Catalysed by isocitrate dehydrogenase: CDO87_07305, CDO87_21410.
  Oxalosuccinate <=> 2-Oxoglutarate. Oxalosuccinate <=> 2-Oxoglutarate + CO2 (R00268, EC 1.1.1.42). Catalysed by isocitrate dehydrogenase: CDO87_07305, CDO87_21410.
  (S)-Malate <=> Fumarate. (S)-Malate <=> Fumarate + H2O (R01082, EC 4.2.1.2). Catalysed by fumarate hydratase, class II: fumC (CDO87_20670).
  D-Glucose 1-phosphate <=> alpha-D-Glucose 6-phosphate (R00959, EC 5.4.2.2). Catalysed by phosphoglucomutase: CDO87_11380.
  alpha-D-Glucose 6-phosphate <=> beta-D-Glucose 6-phosphate (R02739, EC 5.3.1.9). Catalysed by glucose-6-phosphate isomerase: CDO87_00030; glucose-6-phosphate isomerase, archaeal: CDO87_20830.
  beta-D-Glucose 6-phosphate <=> D-Glucono-1,5-lactone 6-phosphate. beta-D-Glucose 6-phosphate + NADP+ <=> D-Glucono-1,5-lactone 6-phosphate + NADPH + H+ (R02736, EC 1.1.1.363, 1.1.1.49). Catalysed by glucose-6-phosphate 1-dehydrogenase: zwf (CDO87_00040).
  beta-D-Glucose 6-phosphate <=> D-Glucono-1,5-lactone 6-phosphate. beta-D-Glucose 6-phosphate + NAD+ <=> D-Glucono-1,5-lactone 6-phosphate + NADH + H+ (R10907, EC 1.1.1.363). Catalysed by glucose-6-phosphate 1-dehydrogenase: zwf.
  alpha-D-Glucose 6-phosphate <=> beta-D-Fructose 6-phosphate (R02740, EC 5.3.1.9). Catalysed by glucose-6-phosphate isomerase: CDO87_00030; glucose-6-phosphate isomerase, archaeal: CDO87_20830.
  alpha-D-Glucose 6-phosphate <=> D-Fructose 6-phosphate (R13199, EC 5.3.1.9). Catalysed by glucose-6-phosphate isomerase: CDO87_00030; glucose-6-phosphate isomerase, archaeal: CDO87_20830.
  D-Glucose 1-phosphate <=> D-Glucose 6-phosphate (R08639, EC 5.4.2.2). Catalysed by phosphoglucomutase: CDO87_11380.
  D-Glucose 6-phosphate <=> D-Glucose. ATP + D-Glucose <=> ADP + D-Glucose 6-phosphate (R00299, EC 2.7.1.2). Catalysed by glucokinase: CDO87_00610.
  D-Glucono-1,5-lactone <=> D-Gluconic acid. D-Glucono-1,5-lactone + H2O <=> D-Gluconic acid (R01519, EC 3.1.1.17). Catalysed by gluconolactonase: CDO87_05930.
  D-Glucose <=> D-Glucono-1,5-lactone. D-Glucose + Ubiquinone <=> D-Glucono-1,5-lactone + Ubiquinol (R06620, EC 1.1.5.2). Catalysed by quinoprotein glucose dehydrogenase: CDO87_22250.
  D-Glucose 6-phosphate <=> D-Fructose 6-phosphate (R00771, EC 5.3.1.9). Catalysed by glucose-6-phosphate isomerase: CDO87_00030; glucose-6-phosphate isomerase, archaeal: CDO87_20830.
  1D-myo-Inositol 3-phosphate <=> myo-Inositol. 1D-myo-Inositol 3-phosphate + H2O <=> myo-Inositol + Orthophosphate (R01187, EC 3.1.3.25). Catalysed by myo-inositol-1(or 4)-monophosphatase: CDO87_05000, CDO87_07180, CDO87_15675.
  myo-Inositol <=> 2,4,6/3,5-Pentahydroxycyclohexanone. myo-Inositol + NAD+ <=> 2,4,6/3,5-Pentahydroxycyclohexanone + NADH + H+ (R01183, EC 1.1.1.18). Catalysed by myo-inositol 2-dehydrogenase / D-chiro-inositol 1-dehydrogenase: CDO87_07660, CDO87_11435, iolG (CDO87_11700), iolG (CDO87_17685).
  Starch <=> D-Glucose 1-phosphate. Starch + Orthophosphate <=> Amylose + D-Glucose 1-phosphate (R02111, EC 2.4.1.1). Catalysed by glycogen phosphorylase: CDO87_11410; 4-alpha-glucanotransferase: CDO87_11385.
  L-Homoserine <=> O-Succinyl-L-homoserine. Succinyl-CoA + L-Homoserine <=> CoA + O-Succinyl-L-homoserine (R01777, EC 2.3.1.46). Catalysed by homoserine O-succinyltransferase/O-acetyltransferase: CDO87_19790.
  Succinate <=> Succinyl-CoA. ATP + Succinate + CoA <=> ADP + Orthophosphate + Succinyl-CoA (R00405, EC 6.2.1.5). Catalysed by succinyl-CoA synthetase alpha subunit: CDO87_04425; succinyl-CoA synthetase beta subunit: CDO87_04415.
  Succinate <=> Fumarate. Quinone + Succinate <=> Hydroquinone + Fumarate (R02164, EC 1.3.5.1). Catalysed by succinate dehydrogenase flavoprotein subunit: CDO87_04360; succinate dehydrogenase iron-sulfur subunit: CDO87_04345; succinate dehydrogenase cytochrome b subunit: sdhC (CDO87_04370); succinate dehydrogenase membrane anchor subunit: sdhD (CDO87_04365).
  L-Threonine <=> Glycine. L-Threonine <=> Glycine + Acetaldehyde (R00751, EC 4.1.2.48). Catalysed by threonine aldolase: CDO87_06225.
  L-Threonine <=> 2-Oxobutanoate. L-Threonine <=> 2-Oxobutanoate + Ammonia (R00996, EC 4.3.1.19). Catalysed by threonine dehydratase: CDO87_02410, CDO87_04755, CDO87_08975, CDO87_10135.
  Penicillin <=> 6-Aminopenicillanate. Penicillin + H2O <=> Carboxylate + 6-Aminopenicillanate (R02170, EC 3.5.1.11). Catalysed by penicillin G amidase: CDO87_21785.
  Penicillin <=> Penicilloic acid. Penicillin + H2O <=> Penicilloic acid (R06363, EC 3.5.2.6). Catalysed by beta-lactamase class A: CDO87_09670.
  Fe-coproporphyrin III <=> Coproporphyrin III. Fe-coproporphyrin III + 2 H+ <=> Coproporphyrin III + Fe2+ (R11329, EC 4.99.1.9). Catalysed by protoporphyrin/coproporphyrin ferrochelatase: CDO87_10060.
  Aminofructose 6-phosphate <=> Iminoerythrose 4-phosphate. Aminofructose 6-phosphate + D-Ribose 5-phosphate <=> Iminoerythrose 4-phosphate + Sedoheptulose 7-phosphate (R06590, EC 2.2.1.1). Catalysed by transketolase: CDO87_02165, CDO87_02170, tkt.
  AMP <=> ADP. ATP + AMP <=> 2 ADP (R00127, EC 2.7.4.3). Catalysed by adenylate kinase: CDO87_07840, CDO87_17790.
  IMP <=> 1-(5'-Phosphoribosyl)-5-formamido-4-imidazolecarboxamide. IMP + H2O <=> 1-(5'-Phosphoribosyl)-5-formamido-4-imidazolecarboxamide (R01127, EC 3.5.4.10). Catalysed by phosphoribosylaminoimidazolecarboxamide formyltransferase / IMP cyclohydrolase: CDO87_04955.
  IMP <=> Xanthosine 5'-phosphate. IMP + NAD+ + H2O <=> Xanthosine 5'-phosphate + NADH + H+ (R01130, EC 1.1.1.205). Catalysed by IMP dehydrogenase: CDO87_20115.
  Xanthosine 5'-phosphate <=> Xanthine. Xanthosine 5'-phosphate + Diphosphate <=> Xanthine + 5-Phospho-alpha-D-ribose 1-diphosphate (R02142, EC 2.4.2.22, 2.4.2.8). Catalysed by hypoxanthine phosphoribosyltransferase: hpt (CDO87_21885); xanthine phosphoribosyltransferase: CDO87_21515.
  Xanthosine 5'-phosphate <=> Xanthosine. Xanthosine 5'-phosphate + H2O <=> Xanthosine + Orthophosphate (R02719, EC 3.1.3.5). Catalysed by 5'/3'-nucleotidase: CDO87_00915; 5'-nucleotidase / UDP-sugar diphosphatase: CDO87_06110.
  Xanthosine <=> Xanthine. Xanthosine + Orthophosphate <=> Xanthine + alpha-D-Ribose 1-phosphate (R02297, EC 2.4.2.1). Catalysed by purine-nucleoside phosphorylase: deoD (CDO87_04315).
  Sulfate <=> Adenylyl sulfate. ATP + Sulfate <=> Diphosphate + Adenylyl sulfate (R00529, EC 2.7.7.4). Catalysed by sulfate adenylyltransferase: CDO87_07495.
  N-Acetylornithine <=> L-Ornithine. N-Acetylornithine + H2O <=> Acetate + L-Ornithine (R00669, EC 3.5.1.16). Catalysed by acetylornithine deacetylase: argE (CDO87_00480), argE (CDO87_11780), CDO87_21050.
  (S)-Lactate <=> Pyruvate. (S)-Lactate + NAD+ <=> Pyruvate + NADH + H+ (R00703, EC 1.1.1.27). Catalysed by L-lactate dehydrogenase: CDO87_11845.
  Ethanol <=> Acetaldehyde. Ethanol + NAD+ <=> Acetaldehyde + NADH + H+ (R00754, EC 1.1.1.1). Catalysed by S-(hydroxymethyl)glutathione dehydrogenase / alcohol dehydrogenase: CDO87_06015, CDO87_09475, CDO87_22680.
  5-Phosphoribosylamine <=> 5-Phospho-alpha-D-ribose 1-diphosphate. 5-Phosphoribosylamine + Diphosphate + L-Glutamate <=> L-Glutamine + 5-Phospho-alpha-D-ribose 1-diphosphate + H2O (R01072, EC 2.4.2.14). Catalysed by amidophosphoribosyltransferase: CDO87_00880.
  L-Leucine <=> 4-Methyl-2-oxopentanoate. L-Leucine + 2-Oxoglutarate <=> 4-Methyl-2-oxopentanoate + L-Glutamate (R01090, EC 2.6.1.42). Catalysed by branched-chain amino acid aminotransferase: CDO87_04640, CDO87_05125.
  Butanoyl-CoA <=> Crotonoyl-CoA. Butanoyl-CoA + FAD <=> FADH2 + Crotonoyl-CoA (R01175, EC 1.3.8.7). Catalysed by acyl-CoA dehydrogenase: CDO87_02160, CDO87_04255, CDO87_24015, CDO87_24180, CDO87_24215, CDO87_24280, CDO87_24415, CDO87_24485, CDO87_24650.
  alpha-D-Glucose <=> beta-D-Glucose (R01602, EC 5.1.3.3). Catalysed by aldose 1-epimerase: CDO87_19370.
  beta-D-Glucose <=> beta-D-Glucose 6-phosphate. ATP + beta-D-Glucose <=> ADP + beta-D-Glucose 6-phosphate (R01600, EC 2.7.1.2). Catalysed by glucokinase: CDO87_00610.
  Apo-[acyl-carrier protein] <=> Acyl-carrier protein. CoA + Apo-[acyl-carrier protein] <=> Adenosine 3',5'-bisphosphate + Acyl-carrier protein (R01625, EC 2.7.8.7). Catalysed by holo-[acyl-carrier protein] synthase: CDO87_06460.
  alpha-D-Glucose <=> alpha-D-Glucose 6-phosphate. ATP + alpha-D-Glucose <=> ADP + alpha-D-Glucose 6-phosphate (R01786, EC 2.7.1.2). Catalysed by glucokinase: CDO87_00610.
  (S)-3-Hydroxybutanoyl-CoA <=> Acetoacetyl-CoA. (S)-3-Hydroxybutanoyl-CoA + NAD+ <=> Acetoacetyl-CoA + NADH + H+ (R01975, EC 1.1.1.35). Catalysed by 3-hydroxyacyl-CoA dehydrogenase / enoyl-CoA hydratase / 3-hydroxybutyryl-CoA epimerase: CDO87_03045, CDO87_06135, CDO87_14785.
  N-Acetylornithine <=> N-Acetyl-L-glutamate 5-semialdehyde. N-Acetylornithine + 2-Oxoglutarate <=> N-Acetyl-L-glutamate 5-semialdehyde + L-Glutamate (R02283, EC 2.6.1.11). Catalysed by acetylornithine/N-succinyldiaminopimelate aminotransferase: CDO87_14510.
  Prunasin <=> Mandelonitrile. Prunasin + H2O <=> Mandelonitrile + D-Glucose (R02558, EC 3.2.1.21). Catalysed by beta-glucosidase: CDO87_00605.
  (R,R)-Butane-2,3-diol <=> (R)-Acetoin. (R,R)-Butane-2,3-diol + NAD+ <=> (R)-Acetoin + NADH + H+ (R02946, EC 1.1.1.4). Catalysed by meso-butanediol dehydrogenase / (S,S)-butanediol dehydrogenase / diacetyl reductase: CDO87_03230.
  Prunasin <=> Amygdalin. Prunasin + D-Glucose <=> Amygdalin + H2O (R02985, EC 3.2.1.21). Catalysed by beta-glucosidase: CDO87_00605.
  (S)-3-Hydroxybutanoyl-CoA <=> Crotonoyl-CoA. (S)-3-Hydroxybutanoyl-CoA <=> Crotonoyl-CoA + H2O (R03026, EC 4.2.1.150, 4.2.1.17). Catalysed by short-chain-enoyl-CoA hydratase: CDO87_10470, CDO87_26450; 3-hydroxyacyl-CoA dehydrogenase / enoyl-CoA hydratase / 3-hydroxybutyryl-CoA epimerase: CDO87_03045, CDO87_06135, CDO87_14785.
  (S)-2-Methylbutanoyl-CoA <=> 2-Methylbut-2-enoyl-CoA. (S)-2-Methylbutanoyl-CoA + Acceptor <=> 2-Methylbut-2-enoyl-CoA + Reduced acceptor (R03172, EC 1.3.8.7). Catalysed by acyl-CoA dehydrogenase: CDO87_02160, CDO87_04255, CDO87_24015, CDO87_24180, CDO87_24215, CDO87_24280, CDO87_24415, CDO87_24485, CDO87_24650.
  (S,S)-Butane-2,3-diol <=> (S)-Acetoin. (S,S)-Butane-2,3-diol + NAD+ <=> (S)-Acetoin + NADH + H+ (R03707, EC 1.1.1.76). Catalysed by meso-butanediol dehydrogenase / (S,S)-butanediol dehydrogenase / diacetyl reductase: CDO87_03230; meso-butanediol dehydrogenase / (S,S)-butanediol dehydrogenase / diacetyl reductase: CDO87_06275.
  5-Phosphoribosylamine <=> 5'-Phosphoribosylglycinamide. ATP + 5-Phosphoribosylamine + Glycine <=> ADP + Orthophosphate + 5'-Phosphoribosylglycinamide (R04144, EC 6.3.4.13). Catalysed by phosphoribosylamine---glycine ligase: CDO87_16735.
  5'-Phosphoribosylglycinamide <=> 5'-Phosphoribosyl-N-formylglycinamide. 10-Formyltetrahydrofolate + 5'-Phosphoribosylglycinamide <=> Tetrahydrofolate + 5'-Phosphoribosyl-N-formylglycinamide (R04325, EC 2.1.2.2). Catalysed by phosphoribosylglycinamide formyltransferase 1: CDO87_21550.
  5'-Phosphoribosyl-N-formylglycinamide <=> 2-(Formamido)-N1-(5'-phosphoribosyl)acetamidine. ATP + 5'-Phosphoribosyl-N-formylglycinamide + L-Glutamine + H2O <=> ADP + Orthophosphate + 2-(Formamido)-N1-(5'-phosphoribosyl)acetamidine + L-Glutamate (R04463, EC 6.3.5.3). Catalysed by phosphoribosylformylglycinamidine synthase subunit PurS: CDO87_21730; phosphoribosylformylglycinamidine synthase subunit PurQ / glutaminase: CDO87_21720; phosphoribosylformylglycinamidine synthase subunit PurL: CDO87_00690.
  2-(Formamido)-N1-(5'-phosphoribosyl)acetamidine <=> Aminoimidazole ribotide. ATP + 2-(Formamido)-N1-(5'-phosphoribosyl)acetamidine <=> ADP + Orthophosphate + Aminoimidazole ribotide (R04208, EC 6.3.3.1). Catalysed by phosphoribosylformylglycinamidine cyclo-ligase: CDO87_21555.
  Aminoimidazole ribotide <=> 5-Carboxyamino-1-(5-phospho-D-ribosyl)imidazole. ATP + Aminoimidazole ribotide + HCO3- <=> ADP + Orthophosphate + 5-Carboxyamino-1-(5-phospho-D-ribosyl)imidazole (R07404, EC 6.3.4.18). Catalysed by 5-(carboxyamino)imidazole ribonucleotide synthase: CDO87_07535.
  5-Carboxyamino-1-(5-phospho-D-ribosyl)imidazole <=> 1-(5-Phospho-D-ribosyl)-5-amino-4-imidazolecarboxylate (R07405, EC 5.4.99.18). Catalysed by 5-(carboxyamino)imidazole ribonucleotide mutase: purE (CDO87_07530).
  1-(5-Phospho-D-ribosyl)-5-amino-4-imidazolecarboxylate <=> 1-(5'-Phosphoribosyl)-5-amino-4-(N-succinocarboxamide)-imidazole. ATP + 1-(5-Phospho-D-ribosyl)-5-amino-4-imidazolecarboxylate + L-Aspartate <=> ADP + Orthophosphate + 1-(5'-Phosphoribosyl)-5-amino-4-(N-succinocarboxamide)-imidazole (R04591, EC 6.3.2.6). Catalysed by phosphoribosylaminoimidazole-succinocarboxamide synthase: CDO87_21740.
  1-(5'-Phosphoribosyl)-5-amino-4-(N-succinocarboxamide)-imidazole <=> 1-(5'-Phosphoribosyl)-5-amino-4-imidazolecarboxamide. 1-(5'-Phosphoribosyl)-5-amino-4-(N-succinocarboxamide)-imidazole <=> Fumarate + 1-(5'-Phosphoribosyl)-5-amino-4-imidazolecarboxamide (R04559, EC 4.3.2.2). Catalysed by adenylosuccinate lyase: CDO87_18575.
  1-(5'-Phosphoribosyl)-5-amino-4-imidazolecarboxamide <=> 1-(5'-Phosphoribosyl)-5-formamido-4-imidazolecarboxamide. 10-Formyltetrahydrofolate + 1-(5'-Phosphoribosyl)-5-amino-4-imidazolecarboxamide <=> Tetrahydrofolate + 1-(5'-Phosphoribosyl)-5-formamido-4-imidazolecarboxamide (R04560, EC 2.1.2.3). Catalysed by phosphoribosylaminoimidazolecarboxamide formyltransferase / IMP cyclohydrolase: CDO87_04955.
  (2S,3S)-3-Hydroxy-2-methylbutanoyl-CoA <=> 2-Methylacetoacetyl-CoA. (2S,3S)-3-Hydroxy-2-methylbutanoyl-CoA + NAD+ <=> 2-Methylacetoacetyl-CoA + NADH + H+ (R04203, EC 1.1.1.35). Catalysed by 3-hydroxyacyl-CoA dehydrogenase / enoyl-CoA hydratase / 3-hydroxybutyryl-CoA epimerase: CDO87_03045, CDO87_06135, CDO87_14785.
  (2S,3S)-3-Hydroxy-2-methylbutanoyl-CoA <=> 2-Methylbut-2-enoyl-CoA. (2S,3S)-3-Hydroxy-2-methylbutanoyl-CoA <=> 2-Methylbut-2-enoyl-CoA + H2O (R04204, EC 4.2.1.17). Catalysed by 3-hydroxyacyl-CoA dehydrogenase / enoyl-CoA hydratase / 3-hydroxybutyryl-CoA epimerase: CDO87_03045, CDO87_06135, CDO87_14785.
  2-Octaprenyl-6-methoxy-1,4-benzoquinone <=> 2-Octaprenyl-3-methyl-6-methoxy-1,4-benzoquinone. 2-Octaprenyl-6-methoxy-1,4-benzoquinone + S-Adenosyl-L-methionine <=> 2-Octaprenyl-3-methyl-6-methoxy-1,4-benzoquinone + S-Adenosyl-L-homocysteine (R04990). Catalysed by demethylmenaquinone methyltransferase / 2-methoxy-6-polyprenyl-1,4-benzoquinol methylase: CDO87_10460.
  Ethanol <=> Acetaldehyde. Ethanol + 2 Ferricytochrome c <=> 2 Ferrocytochrome c + Acetaldehyde + 2 H+ (R05198, EC 1.1.2.8). Catalysed by alcohol dehydrogenase (cytochrome c): CDO87_21655.
  2-Octaprenyl-3-methyl-5-hydroxy-6-methoxy-1,4-benzoquinone <=> Ubiquinone-8. 2-Octaprenyl-3-methyl-5-hydroxy-6-methoxy-1,4-benzoquinone + S-Adenosyl-L-methionine <=> Ubiquinone-8 + S-Adenosyl-L-homocysteine (R05614, EC 2.1.1.64). Catalysed by 2-polyprenyl-6-hydroxyphenyl methylase / 3-demethylubiquinone-9 3-methyltransferase: CDO87_10030.
  meso-2,3-Butanediol <=> (R)-Acetoin. meso-2,3-Butanediol + NAD+ <=> (R)-Acetoin + NADH + H+ (R10505, EC 1.1.1.-). Catalysed by meso-butanediol dehydrogenase / (S,S)-butanediol dehydrogenase / diacetyl reductase: CDO87_03230; meso-butanediol dehydrogenase / (S,S)-butanediol dehydrogenase / diacetyl reductase: CDO87_06275.
  Very-long-chain acyl-CoA <=> Very-long-chain alpha-carboxyacyl-CoA. ATP + Very-long-chain acyl-CoA + HCO3- <=> ADP + Orthophosphate + Very-long-chain alpha-carboxyacyl-CoA (R13256, EC 6.4.1.-). Catalysed by acetyl-CoA/propionyl-CoA/long-chain acyl-CoA carboxylase, biotin carboxylase, biotin carboxyl carrier protein: CDO87_24065.
  UDP-glucose <=> D-Glucose 1-phosphate. UTP + D-Glucose 1-phosphate <=> Diphosphate + UDP-glucose (R00289, EC 2.7.7.9). Catalysed by UTP--glucose-1-phosphate uridylyltransferase: galU (CDO87_11275).
  D-Fructose <=> D-Fructose 6-phosphate. ATP + D-Fructose <=> ADP + D-Fructose 6-phosphate (R00760, EC 2.7.1.4). Catalysed by fructokinase: CDO87_07630.
  Sucrose <=> D-Fructose. Sucrose + H2O <=> D-Fructose + D-Glucose (R00801, EC 3.2.1.20). Catalysed by alpha-glucosidase: CDO87_00580, CDO87_12440.
  Links UDP-glucose and UDP-6-sulfoquinovose. UDP-glucose + Sulfite <=> UDP-6-sulfoquinovose + H2O (R05775, EC 3.13.1.1). Catalysed by UDP-sulfoquinovose synthase: CDO87_19040.
  Prephytoene diphosphate <=> all-trans-Phytoene + Diphosphate (R07270, EC 2.5.1.32). Catalysed by 15-cis-phytoene synthase: CDO87_00395.
  Enzyme N6-(dihydrolipoyl)lysine + NAD+ <=> Enzyme N6-(lipoyl)lysine + NADH + H+ (R07618, EC 1.8.1.4). Catalysed by dihydrolipoyl dehydrogenase: lpdA, CDO87_26255.

## Other genes on the map
  CDO87_01555: pyruvate, phosphate dikinase [K01006; EC 2.7.9.1]
  CDO87_20045: phosphate acyltransferase [K03621; EC 2.3.1.274]

## Modules complete in this genome
  Valine/isoleucine biosynthesis, pyruvate => valine / 2-oxobutanoate => isoleucine (M00019)
  Cysteine biosynthesis, serine => cysteine (M00021)
  Shikimate pathway, phosphoenolpyruvate + erythrose-4P => chorismate (M00022)
  Tryptophan biosynthesis, chorismate => tryptophan (M00023)
  Histidine biosynthesis, PRPP => histidine (M00026)
  Leucine biosynthesis, 2-oxoisovalerate => 2-oxoisocaproate (M00432)
